HS (PaulineGHG/aucomana): UDP-N-acetylmuramoyl-pentapeptide biosynthesis III (meso-diaminopimelate containing)
Organism: an organism or community that the file does not name
6 reactions and 7 genes.

1. D-alanine--D-alanine ligase A (DALADALALIG-RXN)
   ATP + 2 D-alanine => H+ + D-alanyl-D-alanine + phosphate + ADP  (cytosol)
   Genes: (CP000802_1_0098) or (CP000802_1_0446)

2. UDP-N-acetylmuramoyl-L-alanyl-D-glutamyl-meso-2,6-diaminopimelate ligase (UDP-NACMURALGLDAPAALIG-RXN)
   ATP + D-alanyl-D-alanine + UDP-N-acetyl-α-D-muramoyl-L-alanyl-γ-D-glutamyl-meso-2,6-diaminopimelate => H+ + UDP-N-acetyl-α-D-muramoyl-L-alanyl-γ-D-glutamyl-meso-2,6-diaminopimeloyl-D-alanyl-D-alanine + phosphate + ADP  (cytosol)
   Genes: CP000802_1_0092

3. UDP-N-acetylmuramoylalanyl-D-glutamate--2, 6-diaminopimelate ligase (UDP-NACMURALGLDAPLIG-RXN)
   UDP-N-acetyl-α-D-muramoyl-L-alanyl-D-glutamate + ATP + meso-diaminopimelate => UDP-N-acetyl-α-D-muramoyl-L-alanyl-γ-D-glutamyl-meso-2,6-diaminopimelate + phosphate + ADP + H+  (cytosol)
   Genes: CP000802_1_0091

4. UDP-N-acetylglucosamine 1-carboxyvinyltransferase (UDPNACETYLGLUCOSAMENOLPYRTRANS-RXN)
   UDP-N-acetyl-α-D-glucosamine + phosphoenolpyruvate => UDP-N-acetyl-α-D-glucosamine-enolpyruvate + phosphate  (cytosol)
   Genes: CP000802_1_3384

5. UDP-N-acetylenolpyruvoylglucosamine reductase (UDPNACETYLMURAMATEDEHYDROG-RXN)
   UDP-N-acetyl-α-D-glucosamine-enolpyruvate + H+ + NADPH => NADP+ + UDP-N-acetyl-α-D-muramate  (cytosol)
   Genes: CP000802_1_4206

6. UDP-N-acetylmuramate--alanine ligase (UDP-NACMUR-ALA-LIG-RXN)
   L-alanine + ATP + UDP-N-acetyl-α-D-muramate => H+ + UDP-N-acetyl-α-D-muramoyl-L-alanine + phosphate + ADP  (cytosol)
   Genes: CP000802_1_0097

Genes: CP000802_1_0098, CP000802_1_0446, CP000802_1_0097, CP000802_1_0092, CP000802_1_0091, CP000802_1_3384, CP000802_1_4206